AGORA2 Actinobacillus pleuropneumoniae serovar 2 str 4226: Bile acid metabolism
Organism: Actinobacillus pleuropneumoniae serovar 2 str 4226
3 reactions and 1 gene.

reaction | equation | compartment | EC | gene rule | PMID
Glycodeoxycholate hydrolysis by bile salt hydrolase (EC 3.5.1.24), periplasmatic | Glycodeoxycholic Acid + H2O => deoxycholic acid + Glycine + H+ | periplasm | - | - | -
rxn03289 | 3alpha,7alpha,12alpha,24-Tetrahydroxy-5beta-cholestanoyl-CoA + NAD+ <=> 3alpha,7alpha,12alpha-trihydroxy-24-oxo-5beta-cholestan-26-oyl-CoA(4-) + H+ + NADH | cytosol | - | APP2_RS06270 | -
Taurodeoxycholate hydrolysis by bile salt hydrolase (EC 3.5.1.24), periplasmatic | H2O + Taurodeoxycholic acid => deoxycholic acid + Taurine | periplasm | - | - | -